# Purine metabolism - Novosphingobium sp. EMRT-2
KEGG pathway nor00230
Organism: Novosphingobium sp. EMRT-2 (Prokaryotes > Bacteria > Alphaproteobacteria > Novosphingobium)
Projected from a reference pathway through KEGG orthologs, so not all of it need apply to this organism.
Class: Metabolism > Nucleotide metabolism

De novo purine biosynthesis, PRPP + glutamine => IMP (module M00048, complete in this genome):
Step 1: 5-Phospho-alpha-D-ribose 1-diphosphate + L-Glutamine => 5-Phosphoribosylamine. 5-Phosphoribosylamine + Diphosphate + L-Glutamate <=> L-Glutamine + 5-Phospho-alpha-D-ribose 1-diphosphate + H2O (R01072, EC 2.4.2.14). Catalysed by amidophosphoribosyltransferase: FA702_03650.
Step 2: 5-Phosphoribosylamine => 5'-Phosphoribosylglycinamide. ATP + 5-Phosphoribosylamine + Glycine <=> ADP + Orthophosphate + 5'-Phosphoribosylglycinamide (R04144, EC 6.3.4.13). Catalysed by phosphoribosylamine---glycine ligase: purD (FA702_11175).
Step 3: 5'-Phosphoribosylglycinamide => 5'-Phosphoribosyl-N-formylglycinamide. 10-Formyltetrahydrofolate + 5'-Phosphoribosylglycinamide <=> Tetrahydrofolate + 5'-Phosphoribosyl-N-formylglycinamide (R04325, EC 2.1.2.2). Catalysed by phosphoribosylglycinamide formyltransferase 1: FA702_14190.
Step 4: 5'-Phosphoribosyl-N-formylglycinamide => 2-(Formamido)-N1-(5'-phosphoribosyl)acetamidine. ATP + 5'-Phosphoribosyl-N-formylglycinamide + L-Glutamine + H2O <=> ADP + Orthophosphate + 2-(Formamido)-N1-(5'-phosphoribosyl)acetamidine + L-Glutamate (R04463, EC 6.3.5.3). Catalysed by phosphoribosylformylglycinamidine synthase subunit PurS: purS (FA702_17540); phosphoribosylformylglycinamidine synthase subunit PurQ / glutaminase: purQ (FA702_17535); phosphoribosylformylglycinamidine synthase subunit PurL: purL (FA702_17140).
Step 5: 2-(Formamido)-N1-(5'-phosphoribosyl)acetamidine => Aminoimidazole ribotide. ATP + 2-(Formamido)-N1-(5'-phosphoribosyl)acetamidine <=> ADP + Orthophosphate + Aminoimidazole ribotide (R04208, EC 6.3.3.1). Catalysed by phosphoribosylformylglycinamidine cyclo-ligase: FA702_14195.
Step 6: Aminoimidazole ribotide => 5-Carboxyamino-1-(5-phospho-D-ribosyl)imidazole. ATP + Aminoimidazole ribotide + HCO3- <=> ADP + Orthophosphate + 5-Carboxyamino-1-(5-phospho-D-ribosyl)imidazole (R07404, EC 6.3.4.18). Catalysed by 5-(carboxyamino)imidazole ribonucleotide synthase: FA702_12215.
Step 7: 5-Carboxyamino-1-(5-phospho-D-ribosyl)imidazole <=> 1-(5-Phospho-D-ribosyl)-5-amino-4-imidazolecarboxylate (R07405, EC 5.4.99.18). Catalysed by 5-(carboxyamino)imidazole ribonucleotide mutase: purE (FA702_12210).
Step 8: 1-(5-Phospho-D-ribosyl)-5-amino-4-imidazolecarboxylate <=> 1-(5'-Phosphoribosyl)-5-amino-4-(N-succinocarboxamide)-imidazole. ATP + 1-(5-Phospho-D-ribosyl)-5-amino-4-imidazolecarboxylate + L-Aspartate <=> ADP + Orthophosphate + 1-(5'-Phosphoribosyl)-5-amino-4-(N-succinocarboxamide)-imidazole (R04591, EC 6.3.2.6). Catalysed by phosphoribosylaminoimidazole-succinocarboxamide synthase: FA702_17565.
Step 9: 1-(5'-Phosphoribosyl)-5-amino-4-(N-succinocarboxamide)-imidazole <=> 1-(5'-Phosphoribosyl)-5-amino-4-imidazolecarboxamide. 1-(5'-Phosphoribosyl)-5-amino-4-(N-succinocarboxamide)-imidazole <=> Fumarate + 1-(5'-Phosphoribosyl)-5-amino-4-imidazolecarboxamide (R04559, EC 4.3.2.2). Catalysed by adenylosuccinate lyase: FA702_00780.
Step 10: 1-(5'-Phosphoribosyl)-5-amino-4-imidazolecarboxamide => 1-(5'-Phosphoribosyl)-5-formamido-4-imidazolecarboxamide. 10-Formyltetrahydrofolate + 1-(5'-Phosphoribosyl)-5-amino-4-imidazolecarboxamide <=> Tetrahydrofolate + 1-(5'-Phosphoribosyl)-5-formamido-4-imidazolecarboxamide (R04560, EC 2.1.2.3). Catalysed by phosphoribosylaminoimidazolecarboxamide formyltransferase / IMP cyclohydrolase: purH (FA702_11425).
Step 11: 1-(5'-Phosphoribosyl)-5-formamido-4-imidazolecarboxamide <=> IMP. IMP + H2O <=> 1-(5'-Phosphoribosyl)-5-formamido-4-imidazolecarboxamide (R01127, EC 3.5.4.10). Catalysed by phosphoribosylaminoimidazolecarboxamide formyltransferase / IMP cyclohydrolase: purH.

Guanine ribonucleotide biosynthesis, IMP => GDP,GTP (module M00050, complete in this genome):
Step 1: IMP => Xanthosine 5'-phosphate. IMP + NAD+ + H2O <=> Xanthosine 5'-phosphate + NADH + H+ (R01130, EC 1.1.1.205). Catalysed by IMP dehydrogenase: guaB (FA702_03705).
Step 2: Xanthosine 5'-phosphate => GMP. ATP + Xanthosine 5'-phosphate + Ammonia <=> AMP + Diphosphate + GMP (R01230, EC 6.3.5.2). Catalysed by GMP synthase (glutamine-hydrolysing): FA702_19350, FA702_08920, guaA (FA702_12655). Alternatively: ATP + Xanthosine 5'-phosphate + L-Glutamine + H2O <=> AMP + Diphosphate + GMP + L-Glutamate (R01231, EC 6.3.5.2). Catalysed by GMP synthase (glutamine-hydrolysing): FA702_19350, FA702_08920, guaA.
Step 3: GMP <=> GDP. ATP + GMP <=> ADP + GDP (R00332, EC 2.7.4.8). Catalysed by guanylate kinase: FA702_09045.
Step 4: GDP <=> GTP. ATP + GDP <=> ADP + GTP (R00330, EC 2.7.4.6). Catalysed by nucleoside-diphosphate kinase: FA702_14175.

Adenine ribonucleotide biosynthesis, IMP => ADP,ATP (module M00049, complete in this genome):
Step 1: IMP => N6-(1,2-Dicarboxyethyl)-AMP. GTP + IMP + L-Aspartate <=> GDP + Orthophosphate + N6-(1,2-Dicarboxyethyl)-AMP (R01135, EC 6.3.4.4). Catalysed by adenylosuccinate synthase: FA702_14380.
Step 2: N6-(1,2-Dicarboxyethyl)-AMP => AMP. N6-(1,2-Dicarboxyethyl)-AMP <=> Fumarate + AMP (R01083, EC 4.3.2.2). Catalysed by adenylosuccinate lyase: FA702_00780.
Step 3: AMP <=> ADP. ATP + AMP <=> 2 ADP (R00127, EC 2.7.4.3). Catalysed by adenylate kinase: FA702_13440.
Step 4: ADP <=> ATP. ATP + NDP <=> ADP + Nucleoside triphosphate (R00331, EC 2.7.4.6). Catalysed by nucleoside-diphosphate kinase: FA702_14175.

Deoxyribonucleotide biosynthesis, ADP/GDP/CDP/UDP => dATP/dGTP/dCTP/dUTP (module M00053, complete in this genome):
Step 1: ADP => dADP. dADP + Thioredoxin disulfide + H2O <=> Thioredoxin + ADP (R02017, EC 1.17.4.1). Catalysed by ribonucleoside-diphosphate reductase alpha chain: FA702_09560; ribonucleoside-diphosphate reductase beta chain: FA702_09570.
Step 2: dADP <=> dATP. ATP + dADP <=> ADP + dATP (R01137, EC 2.7.4.6). Catalysed by nucleoside-diphosphate kinase: FA702_14175.
Step 3: New starting compound: GDP => dGDP. dGDP + Thioredoxin disulfide + H2O <=> GDP + Thioredoxin (R02019, EC 1.17.4.1). Catalysed by ribonucleoside-diphosphate reductase alpha chain: FA702_09560; ribonucleoside-diphosphate reductase beta chain: FA702_09570.
Step 4: dGDP <=> dGTP. ATP + dGDP <=> ADP + dGTP (R01857, EC 2.7.4.6). Catalysed by nucleoside-diphosphate kinase: FA702_14175.
Step 5: New starting compound: CDP => dCDP. dCDP + Thioredoxin disulfide + H2O <=> Thioredoxin + CDP (R02024, EC 1.17.4.1). Catalysed by ribonucleoside-diphosphate reductase alpha chain: FA702_09560; ribonucleoside-diphosphate reductase beta chain: FA702_09570.
Step 6: dCDP => dCTP. ATP + dCDP <=> ADP + dCTP (R02326, EC 2.7.4.6). Catalysed by nucleoside-diphosphate kinase: FA702_14175.
Step 7: New starting compound: UDP => dUDP. dUDP + Thioredoxin disulfide + H2O <=> Thioredoxin + UDP (R02018, EC 1.17.4.1). Catalysed by ribonucleoside-diphosphate reductase alpha chain: FA702_09560; ribonucleoside-diphosphate reductase beta chain: FA702_09570.
Step 8: dUDP => dUTP. ATP + dUDP <=> ADP + dUTP (R02331, EC 2.7.4.6). Catalysed by nucleoside-diphosphate kinase: FA702_14175.

Adenine ribonucleotide degradation, AMP => Urate (module M00958, partly present):
Step 1: AMP => IMP. Reaction R00181. No gene is listed for this step.
Step 2: IMP => Inosine. IMP + H2O <=> Inosine + Orthophosphate (R01126, EC 3.1.3.5). Catalysed by 5'-nucleotidase: FA702_12695.
Step 3: From the substrate of step 1: AMP => Adenosine. AMP + H2O <=> Adenosine + Orthophosphate (R00183, EC 3.1.3.5). Catalysed by 5'-nucleotidase: FA702_12695.
Step 4: Adenosine => Inosine. Adenosine + H2O <=> Inosine + Ammonia (R01560, EC 3.5.4.4). Catalysed by purine-nucleoside/S-methyl-5'-thioadenosine phosphorylase / adenosine deaminase: pgeF (FA702_12160).
Step 5: Inosine <=> Hypoxanthine. Inosine + Orthophosphate <=> Hypoxanthine + alpha-D-Ribose 1-phosphate (R01863, EC 2.4.2.1). Catalysed by purine-nucleoside/S-methyl-5'-thioadenosine phosphorylase / adenosine deaminase: pgeF.
Step 6: Hypoxanthine => Xanthine. Reaction R01768 or R01769. No gene is listed for this step.
Step 7: Xanthine => Urate. Reaction R02103 or R02107. No gene is listed for this step.

Guanine ribonucleotide degradation, GMP => Urate (module M00959, partly present):
Step 1: GMP => Guanosine. GMP + H2O <=> Guanosine + Orthophosphate (R01227, EC 3.1.3.5). Catalysed by 5'-nucleotidase: FA702_12695.
Step 2: Guanosine <=> Guanine. Guanosine + Orthophosphate <=> Guanine + alpha-D-Ribose 1-phosphate (R02147, EC 2.4.2.1). Catalysed by purine-nucleoside/S-methyl-5'-thioadenosine phosphorylase / adenosine deaminase: pgeF.
Step 3: Guanine => Xanthine. Reaction R01676. No gene is listed for this step.
Step 4: Xanthine => Urate. Reaction R02103 or R02107. No gene is listed for this step.

Further reactions:
- D-Ribose 5-phosphate => 5-Phospho-alpha-D-ribose 1-diphosphate. ATP + D-Ribose 5-phosphate <=> AMP + 5-Phospho-alpha-D-ribose 1-diphosphate (R01049, EC 2.7.6.1). Catalysed by ribose-phosphate pyrophosphokinase: FA702_09945.
- 1-(5'-Phosphoribosyl)-5-amino-4-imidazolecarboxamide <=> 5-Amino-4-imidazolecarboxyamide. 1-(5'-Phosphoribosyl)-5-amino-4-imidazolecarboxamide + Diphosphate <=> 5-Amino-4-imidazolecarboxyamide + 5-Phospho-alpha-D-ribose 1-diphosphate (R04378, EC 2.4.2.7). Catalysed by adenine phosphoribosyltransferase: FA702_13960.
- AMP => Adenine. AMP + H2O <=> Adenine + D-Ribose 5-phosphate (R00182, EC 3.2.2.4). Catalysed by AMP nucleosidase: FA702_00410.
- dAMP <=> dADP. ATP + dAMP <=> ADP + dADP (R01547, EC 2.7.4.3). Catalysed by adenylate kinase: FA702_13440.
- dAMP <=> Deoxyadenosine. dAMP + H2O <=> Deoxyadenosine + Orthophosphate (R02088, EC 3.1.3.5). Catalysed by 5'-nucleotidase: FA702_12695.
- AMP <=> Adenine. AMP + Diphosphate <=> Adenine + 5-Phospho-alpha-D-ribose 1-diphosphate (R00190, EC 2.4.2.7). Catalysed by adenine phosphoribosyltransferase: FA702_13960.
- Adenosine <=> Adenine. Adenosine + Orthophosphate <=> Adenine + alpha-D-Ribose 1-phosphate (R01561, EC 2.4.2.1). Catalysed by purine-nucleoside/S-methyl-5'-thioadenosine phosphorylase / adenosine deaminase: pgeF.
- Xanthosine 5'-phosphate => Xanthosine. Xanthosine 5'-phosphate + H2O <=> Xanthosine + Orthophosphate (R02719, EC 3.1.3.5). Catalysed by 5'-nucleotidase: FA702_12695.
- (S)-Allantoin <=> (R)(-)-Allantoin (R03925, EC 5.1.99.3). Catalysed by allantoin racemase: FA702_19730.
- ATP => AMP. ATP + H2O <=> AMP + Diphosphate (R00087, EC 3.6.1.9). Catalysed by nucleoside triphosphate diphosphatase: mazG (FA702_02125).
- ATP => 3',5'-Cyclic AMP. ATP <=> 3',5'-Cyclic AMP + Diphosphate (R00089, EC 4.6.1.1). Catalysed by adenylate cyclase: FA702_05605.
- 3',5'-Cyclic AMP => AMP. 3',5'-Cyclic AMP + H2O <=> AMP (R00191, EC 3.1.4.53). Catalysed by 3',5'-cyclic-AMP phosphodiesterase: FA702_10995.
- dGTP => dGMP. dGTP + H2O <=> dGMP + Diphosphate (R01855, EC 3.6.1.-). Catalysed by XTP/dITP diphosphohydrolase: rdgB (FA702_03175).
- dGMP <=> Deoxyguanosine. dGMP + H2O <=> Deoxyguanosine + Orthophosphate (R01968, EC 3.1.3.5). Catalysed by 5'-nucleotidase: FA702_12695.
- dGMP <=> dGDP. ATP + dGMP <=> ADP + dGDP (R02090, EC 2.7.4.8). Catalysed by guanylate kinase: FA702_09045.
- N6-Succino-2-amino-2'-deoxyadenylate => dZMP. N6-Succino-2-amino-2'-deoxyadenylate <=> dZMP + Fumarate (R12851, EC 4.3.2.2). Catalysed by adenylosuccinate lyase: FA702_00780.
- dZMP => dZDP. dZMP + ATP <=> dZDP + ADP (R12852, EC 2.7.4.8). Catalysed by guanylate kinase: FA702_09045.
- dZDP => dZTP. dZDP + ATP <=> dZTP + ADP (R12853, EC 2.7.4.6). Catalysed by nucleoside-diphosphate kinase: FA702_14175.
- dGTP => Deoxyguanosine. dGTP + H2O <=> Deoxyguanosine + Triphosphate (R01856, EC 3.1.5.1). Catalysed by dGTPase: FA702_02560.
- GTP => GMP. GTP + H2O <=> GMP + Diphosphate (R00426, EC 3.6.1.9). Catalysed by nucleoside triphosphate diphosphatase: mazG.
- GTP => Guanosine 3'-diphosphate 5'-triphosphate. ATP + GTP <=> AMP + Guanosine 3'-diphosphate 5'-triphosphate (R00429, EC 2.7.6.5). Catalysed by GTP diphosphokinase / guanosine-3',5'-bis(diphosphate) 3'-diphosphatase: FA702_16620.
- Guanosine 3'-diphosphate 5'-triphosphate <=> Guanosine 3',5'-bis(diphosphate). Guanosine 3'-diphosphate 5'-triphosphate + H2O <=> Guanosine 3',5'-bis(diphosphate) + Orthophosphate (R03409, EC 3.6.1.11, 3.6.1.40). Catalysed by exopolyphosphatase / guanosine-5'-triphosphate,3'-diphosphate pyrophosphatase: FA702_03915, FA702_12010.
- Guanosine 3',5'-bis(diphosphate) <=> GDP. Guanosine 3',5'-bis(diphosphate) + H2O <=> GDP + Diphosphate (R00336, EC 3.1.7.2). Catalysed by GTP diphosphokinase / guanosine-3',5'-bis(diphosphate) 3'-diphosphatase: FA702_16620.
- GTP => 3',5'-Cyclic GMP. GTP <=> 3',5'-Cyclic GMP + Diphosphate (R00434, EC 4.6.1.1). Catalysed by adenylate cyclase: FA702_05605.
- IDP <=> ITP. ATP + IDP <=> ADP + ITP (R00722, EC 2.7.4.6). Catalysed by nucleoside-diphosphate kinase: FA702_14175.
- ITP => IMP. ITP + H2O <=> IMP + Diphosphate (R00720, EC 3.6.1.66). Catalysed by XTP/dITP diphosphohydrolase: rdgB; nucleoside triphosphate diphosphatase: mazG.
- ADP-ribose => D-Ribose 5-phosphate. ADP-ribose + H2O <=> AMP + D-Ribose 5-phosphate (R01054, EC 3.6.1.13, 3.6.1.-). Catalysed by ADP-ribose diphosphatase: FA702_09145.
- alpha-D-Ribose 1-phosphate <=> D-Ribose 5-phosphate (R01057, EC 5.4.2.2). Catalysed by phosphoglucomutase: FA702_13635.
- XTP => Xanthosine 5'-phosphate. XTP + H2O <=> Xanthosine 5'-phosphate + Diphosphate (R02720, EC 3.6.1.66). Catalysed by XTP/dITP diphosphohydrolase: rdgB.
- dIDP <=> dITP. ATP + dIDP <=> ADP + dITP (R03530, EC 2.7.4.6). Catalysed by nucleoside-diphosphate kinase: FA702_14175.
- dITP => 2'-Deoxyinosine 5'-phosphate. dITP + H2O <=> 2'-Deoxyinosine 5'-phosphate + Diphosphate (R03531, EC 3.6.1.66). Catalysed by XTP/dITP diphosphohydrolase: rdgB.
- Sulfate => Adenylyl sulfate. ATP + Sulfate <=> Diphosphate + Adenylyl sulfate (R00529, EC 2.7.7.4). Catalysed by bifunctional enzyme CysN/CysC: cysN (FA702_20475); sulfate adenylyltransferase subunit 2: cysD (FA702_20480).
- Adenylyl sulfate => 3'-Phosphoadenylyl sulfate. ATP + Adenylyl sulfate <=> ADP + 3'-Phosphoadenylyl sulfate (R00509, EC 2.7.1.25). Catalysed by bifunctional enzyme CysN/CysC: cysN.

Modules complete in this genome:
- De novo purine biosynthesis, PRPP + glutamine => IMP (M00048)
- Adenine ribonucleotide biosynthesis, IMP => ADP,ATP (M00049)
- Guanine ribonucleotide biosynthesis, IMP => GDP,GTP (M00050)
- Deoxyribonucleotide biosynthesis, ADP/GDP/CDP/UDP => dATP/dGTP/dCTP/dUTP (M00053)
- PRPP biosynthesis, ribose-5P => PRPP (M00005)
